Pathway: Biosynthesis of cofactors - Shewanella aegiceratis (part 1 of 2)
KEGG pathway saeg01240
Organism: Shewanella aegiceratis (Prokaryotes > Bacteria > other Gammaproteobacteria > Shewanella)
Genes are placed on KEGG's reference pathway by orthology. The organism may not use every step.
Class: Pathway map

Heme biosynthesis, plants and bacteria, glutamate => heme (module M00121, complete in this genome)
Step 1: L-Glutamate => L-Glutamyl-tRNA(Glu). tRNA(Glu) + L-Glutamate + ATP <=> L-Glutamyl-tRNA(Glu) + Diphosphate + AMP (R05578, EC 6.1.1.17). Catalysed by glutamyl-tRNA synthetase: gltX (K0H80_07305).
Step 2: L-Glutamyl-tRNA(Glu) => (S)-4-Amino-5-oxopentanoate. L-Glutamyl-tRNA(Glu) + NADPH + H+ <=> (S)-4-Amino-5-oxopentanoate + tRNA(Glu) + NADP+ (R04109, EC 1.2.1.70). Catalysed by glutamyl-tRNA reductase: hemA (K0H80_14870).
Step 3: (S)-4-Amino-5-oxopentanoate => 5-Aminolevulinate. 5-Aminolevulinate <=> (S)-4-Amino-5-oxopentanoate (R02272, EC 5.4.3.8). Catalysed by glutamate-1-semialdehyde 2,1-aminomutase: hemL (K0H80_05045).
Step 4: 5-Aminolevulinate => Porphobilinogen. 2 5-Aminolevulinate <=> Porphobilinogen + 2 H2O (R00036, EC 4.2.1.24). Catalysed by porphobilinogen synthase: hemB (K0H80_17260).
Step 5: Porphobilinogen => Hydroxymethylbilane. 4 Porphobilinogen + H2O <=> Hydroxymethylbilane + 4 Ammonia (R00084, EC 2.5.1.61). Catalysed by hydroxymethylbilane synthase: hemC (K0H80_01600).
Step 6: Hydroxymethylbilane => Uroporphyrinogen III. Hydroxymethylbilane <=> Uroporphyrinogen III + H2O (R03165, EC 4.2.1.75). Catalysed by uroporphyrinogen-III synthase: K0H80_01595.
Step 7: Uroporphyrinogen III => Coproporphyrinogen III. Uroporphyrinogen III <=> Coproporphyrinogen III + 4 CO2 (R03197, EC 4.1.1.37). Catalysed by uroporphyrinogen decarboxylase: hemE (K0H80_17460).
Step 8: Coproporphyrinogen III => Protoporphyrinogen IX. Coproporphyrinogen III + Oxygen <=> Protoporphyrinogen IX + 2 CO2 + 2 H2O (R03220, EC 1.3.3.3). Catalysed by coproporphyrinogen III oxidase: hemF (K0H80_19100). Alternatively: Coproporphyrinogen III + 2 S-Adenosyl-L-methionine <=> Protoporphyrinogen IX + 2 CO2 + 2 L-Methionine + 2 5'-Deoxyadenosine (R06895, EC 1.3.98.3). Catalysed by oxygen-independent coproporphyrinogen III oxidase: hemN (K0H80_19035).
Step 9: Protoporphyrinogen IX => Protoporphyrin. Protoporphyrinogen IX + 3 Quinone <=> Protoporphyrin + 3 Hydroquinone (R09489, EC 1.3.5.3). Catalysed by menaquinone-dependent protoporphyrinogen oxidase: hemG (K0H80_00110), hemG (K0H80_00120), hemG (K0H80_03445).
Step 10: Protoporphyrin => Heme. Protoporphyrin + Fe2+ <=> Heme + 2 H+ (R00310, EC 4.98.1.1). Catalysed by protoporphyrin/coproporphyrin ferrochelatase: hemH (K0H80_05690), hemH (K0H80_11360).

Cobalamin biosynthesis, cobyrinate a,c-diamide => cobalamin (module M00122, complete in this genome)
Step 1: Cob(II)yrinate a,c diamide => Adenosyl cobyrinate a,c diamide. 2 ATP + 2 Cob(II)yrinate a,c diamide + [Reduced NADPH---hemoprotein reductase] <=> 2 Triphosphate + 2 Adenosyl cobyrinate a,c diamide + [Oxidized NADPH---hemoprotein reductase] (R12184, EC 2.5.1.17). Catalysed by cob(I)alamin adenosyltransferase: cobO (K0H80_03645).
Step 2: Adenosyl cobyrinate a,c diamide => Adenosyl cobyrinate hexaamide. Adenosyl cobyrinate a,c diamide + 4 L-Glutamine + 4 ATP + 4 H2O <=> Adenosyl cobyrinate hexaamide + 4 L-Glutamate + 4 Orthophosphate + 4 ADP (R05225, EC 6.3.5.10). Catalysed by adenosylcobyric acid synthase: K0H80_03640.
Step 3: Adenosyl cobyrinate hexaamide => Adenosyl cobinamide. ATP + Adenosyl cobyrinate hexaamide + (R)-1-Aminopropan-2-ol <=> ADP + Orthophosphate + Adenosyl cobinamide (R07302, EC 6.3.1.10). Catalysed by adenosylcobinamide-phosphate synthase: K0H80_05115.
Step 4: Adenosyl cobinamide => Adenosyl cobinamide phosphate. Adenosyl cobinamide + ATP <=> Adenosyl cobinamide phosphate + ADP (R05221, EC 2.7.1.156). Catalysed by adenosylcobinamide kinase / adenosylcobinamide-phosphate guanylyltransferase: cobU (K0H80_03635). Alternatively: Adenosyl cobinamide + GTP <=> Adenosyl cobinamide phosphate + GDP (R06558, EC 2.7.1.156). Catalysed by adenosylcobinamide kinase / adenosylcobinamide-phosphate guanylyltransferase: cobU.
- Alternative to steps 3-4: Adenosyl cobyrinate hexaamide => Adenosyl cobinamide phosphate. Adenosyl cobyrinate hexaamide + D-1-Aminopropan-2-ol O-phosphate + ATP <=> Adenosyl cobinamide phosphate + ADP + Orthophosphate (R06529, EC 6.3.1.10). Catalysed by adenosylcobinamide-phosphate synthase: K0H80_05115.
Step 5: Adenosyl cobinamide phosphate => Adenosine-GDP-cobinamide. Adenosyl cobinamide phosphate + GTP <=> Adenosine-GDP-cobinamide + Diphosphate (R05222, EC 2.7.7.62). Catalysed by adenosylcobinamide kinase / adenosylcobinamide-phosphate guanylyltransferase: cobU.
Step 6: New starting compound: Dimethylbenzimidazole => N1-(5-Phospho-alpha-D-ribosyl)-5,6-dimethylbenzimidazole. Nicotinate D-ribonucleotide + Dimethylbenzimidazole <=> Nicotinate + N1-(5-Phospho-alpha-D-ribosyl)-5,6-dimethylbenzimidazole + H+ (R04148, EC 2.4.2.21). Catalysed by nicotinate-nucleotide--dimethylbenzimidazole phosphoribosyltransferase: cobT (K0H80_03625).
Step 7: N1-(5-Phospho-alpha-D-ribosyl)-5,6-dimethylbenzimidazole => alpha-Ribazole. N1-(5-Phospho-alpha-D-ribosyl)-5,6-dimethylbenzimidazole + H2O <=> alpha-Ribazole + Orthophosphate (R04594, EC 3.1.3.73). Catalysed by alpha-ribazole phosphatase: K0H80_03610.
Step 8: Adenosine-GDP-cobinamide + alpha-Ribazole => Cobamide coenzyme. Cobamide coenzyme + GMP <=> Adenosine-GDP-cobinamide + alpha-Ribazole (R05223, EC 2.7.8.26). Catalysed by adenosylcobinamide-GDP ribazoletransferase: K0H80_03630.

Riboflavin biosynthesis, plants and bacteria, GTP => riboflavin/FMN/FAD (module M00125, complete in this genome)
Step 1: GTP => 2,5-Diamino-6-(5-phospho-D-ribosylamino)pyrimidin-4(3H)-one. GTP + 4 H2O <=> Formate + 2,5-Diamino-6-(5-phospho-D-ribosylamino)pyrimidin-4(3H)-one + 2 Orthophosphate (R00425, EC 3.5.4.25). Catalysed by GTP cyclohydrolase II: ribA (K0H80_12485); 3,4-dihydroxy 2-butanone 4-phosphate synthase / GTP cyclohydrolase II: ribB (K0H80_05935).
Step 2: 2,5-Diamino-6-(5-phospho-D-ribosylamino)pyrimidin-4(3H)-one => 5-Amino-6-(5'-phosphoribosylamino)uracil. 2,5-Diamino-6-(5-phospho-D-ribosylamino)pyrimidin-4(3H)-one + H2O <=> 5-Amino-6-(5'-phosphoribosylamino)uracil + Ammonia (R03459, EC 3.5.4.26). Catalysed by diaminohydroxyphosphoribosylaminopyrimidine deaminase / 5-amino-6-(5-phosphoribosylamino)uracil reductase: ribD (K0H80_05925).
Step 3: 5-Amino-6-(5'-phosphoribosylamino)uracil => 5-Amino-6-(5'-phospho-D-ribitylamino)uracil. 5-Amino-6-(5'-phospho-D-ribitylamino)uracil + NADP+ <=> 5-Amino-6-(5'-phosphoribosylamino)uracil + NADPH + H+ (R03458, EC 1.1.1.193). Catalysed by diaminohydroxyphosphoribosylaminopyrimidine deaminase / 5-amino-6-(5-phosphoribosylamino)uracil reductase: ribD.
Step 4: 5-Amino-6-(5'-phospho-D-ribitylamino)uracil => 5-Amino-6-(1-D-ribitylamino)uracil. 5-Amino-6-(5'-phospho-D-ribitylamino)uracil + H2O <=> 5-Amino-6-(1-D-ribitylamino)uracil + Orthophosphate (R07280, EC 3.1.3.104). Catalysed by FMN hydrolase / 5-amino-6-(5-phospho-D-ribitylamino)uracil phosphatase: K0H80_01640.
Step 5: New starting compound: D-Ribulose 5-phosphate => L-3,4-Dihydroxybutan-2-one 4-phosphate. D-Ribulose 5-phosphate <=> L-3,4-Dihydroxybutan-2-one 4-phosphate + Formate (R07281, EC 4.1.99.12). Catalysed by 3,4-dihydroxy 2-butanone 4-phosphate synthase: ribB (K0H80_00195); 3,4-dihydroxy 2-butanone 4-phosphate synthase / GTP cyclohydrolase II: ribB.
Step 6: 5-Amino-6-(1-D-ribitylamino)uracil + L-3,4-Dihydroxybutan-2-one 4-phosphate => 6,7-Dimethyl-8-(D-ribityl)lumazine. 5-Amino-6-(1-D-ribitylamino)uracil + L-3,4-Dihydroxybutan-2-one 4-phosphate <=> 6,7-Dimethyl-8-(D-ribityl)lumazine + 2 H2O + Orthophosphate (R04457, EC 2.5.1.78). Catalysed by 6,7-dimethyl-8-ribityllumazine synthase: ribE (K0H80_05940).
Step 7: 6,7-Dimethyl-8-(D-ribityl)lumazine => Riboflavin. 2 6,7-Dimethyl-8-(D-ribityl)lumazine <=> Riboflavin + 5-Amino-6-(1-D-ribitylamino)uracil (R00066, EC 2.5.1.9). Catalysed by riboflavin synthase: K0H80_05930, K0H80_10330.
Step 8: Riboflavin => FMN. ATP + Riboflavin <=> ADP + FMN (R00549, EC 2.7.1.26). Catalysed by riboflavin kinase / FMN adenylyltransferase: ribF (K0H80_05465).
Step 9: FMN => FAD. ATP + FMN <=> Diphosphate + FAD (R00161, EC 2.7.7.2). Catalysed by riboflavin kinase / FMN adenylyltransferase: ribF.

Menaquinone biosynthesis, chorismate (+ polyprenyl-PP) => menaquinol (module M00116, complete in this genome)
Step 1: Chorismate <=> Isochorismate (R01717, EC 5.4.4.2). Catalysed by menaquinone-specific isochorismate synthase: K0H80_18820.
Step 2: Isochorismate => 2-Succinyl-5-enolpyruvyl-6-hydroxy-3-cyclohexene-1-carboxylate. Isochorismate + 2-Oxoglutarate <=> 2-Succinyl-5-enolpyruvyl-6-hydroxy-3-cyclohexene-1-carboxylate + CO2 (R08165, EC 2.2.1.9). Catalysed by 2-succinyl-5-enolpyruvyl-6-hydroxy-3-cyclohexene-1-carboxylate synthase: menD (K0H80_18445).
Step 3: 2-Succinyl-5-enolpyruvyl-6-hydroxy-3-cyclohexene-1-carboxylate => (1R,6R)-6-Hydroxy-2-succinylcyclohexa-2,4-diene-1-carboxylate. 2-Succinyl-5-enolpyruvyl-6-hydroxy-3-cyclohexene-1-carboxylate <=> (1R,6R)-6-Hydroxy-2-succinylcyclohexa-2,4-diene-1-carboxylate + Pyruvate (R08166, EC 4.2.99.20). Catalysed by 2-succinyl-6-hydroxy-2,4-cyclohexadiene-1-carboxylate synthase: menH (K0H80_18450).
Step 4: (1R,6R)-6-Hydroxy-2-succinylcyclohexa-2,4-diene-1-carboxylate => 2-Succinylbenzoate. 2-Succinylbenzoate + H2O <=> (1R,6R)-6-Hydroxy-2-succinylcyclohexa-2,4-diene-1-carboxylate (R04031, EC 4.2.1.113). Catalysed by o-succinylbenzoate synthase: menC (K0H80_18455).
Step 5: 2-Succinylbenzoate => 2-Succinylbenzoyl-CoA. ATP + 2-Succinylbenzoate + CoA <=> AMP + Diphosphate + 2-Succinylbenzoyl-CoA (R04030, EC 6.2.1.26). Catalysed by o-succinylbenzoate---CoA ligase: menE (K0H80_18460).
Step 6: 2-Succinylbenzoyl-CoA => 1,4-Dihydroxy-2-naphthoyl-CoA. 2-Succinylbenzoyl-CoA <=> 1,4-Dihydroxy-2-naphthoyl-CoA + H2O (R07263, EC 4.1.3.36). Catalysed by naphthoate synthase: K0H80_19535.
Step 7: 1,4-Dihydroxy-2-naphthoyl-CoA => 1,4-Dihydroxy-2-naphthoate. 1,4-Dihydroxy-2-naphthoyl-CoA + H2O <=> 1,4-Dihydroxy-2-naphthoate + CoA (R07262, EC 3.1.2.28). Catalysed by 1,4-dihydroxy-2-naphthoyl-CoA hydrolase: K0H80_16315.
Step 8: 1,4-Dihydroxy-2-naphthoate + all-trans-Polyprenyl diphosphate => Demethylmenaquinol. all-trans-Polyprenyl diphosphate + 1,4-Dihydroxy-2-naphthoate <=> Demethylmenaquinol + Diphosphate + CO2 (R10757, EC 2.5.1.74). Catalysed by 1,4-dihydroxy-2-naphthoate polyprenyltransferase: K0H80_13070.
Step 9: Demethylmenaquinol => Menaquinol. Demethylmenaquinol + S-Adenosyl-L-methionine <=> Menaquinol + S-Adenosyl-L-homocysteine (R09736, EC 2.1.1.163). Catalysed by demethylmenaquinone methyltransferase / 2-methoxy-6-polyprenyl-1,4-benzoquinol methylase: ubiE (K0H80_17215).

Ubiquinone biosynthesis, prokaryotes, chorismate (+ polyprenyl-PP) => ubiquinol (module M00117, complete in this genome)
Step 1: Chorismate <=> 4-Hydroxybenzoate. 4-Hydroxybenzoate + Pyruvate <=> Chorismate (R01302, EC 4.1.3.40). Catalysed by chorismate lyase: K0H80_19170.
Step 2: 4-Hydroxybenzoate + all-trans-Polyprenyl diphosphate => 4-Hydroxy-3-polyprenylbenzoate. all-trans-Polyprenyl diphosphate + 4-Hydroxybenzoate <=> 4-Hydroxy-3-polyprenylbenzoate + Diphosphate (R05000, EC 2.5.1.39). Catalysed by 4-hydroxybenzoate polyprenyltransferase: ubiA (K0H80_17270).
Step 3: 4-Hydroxy-3-polyprenylbenzoate => 2-Polyprenylphenol. 2-Polyprenylphenol + CO2 <=> 4-Hydroxy-3-polyprenylbenzoate (R04985, EC 4.1.1.98). Catalysed by 4-hydroxy-3-polyprenylbenzoate decarboxylase: ubiD (K0H80_01815); flavin prenyltransferase: K0H80_16115.
Step 4: 2-Polyprenylphenol => 2-Polyprenyl-6-hydroxyphenol. 2-Polyprenylphenol + NADPH + H+ + Oxygen <=> 2-Polyprenyl-6-hydroxyphenol + NADP+ + H2O (R08768, EC 1.14.13.240). Catalysed by 2-polyprenylphenol 6-hydroxylase: K0H80_15725.
Step 5: 2-Polyprenyl-6-hydroxyphenol => 2-Polyprenyl-6-methoxyphenol. 2-Polyprenyl-6-hydroxyphenol + S-Adenosyl-L-methionine <=> 2-Polyprenyl-6-methoxyphenol + S-Adenosyl-L-homocysteine (R08769, EC 2.1.1.222). Catalysed by 2-polyprenyl-6-hydroxyphenyl methylase / 3-demethylubiquinone-9 3-methyltransferase: ubiG (K0H80_09905), ubiG (K0H80_19660).
Step 6: 2-Polyprenyl-6-methoxyphenol => 2-Methoxy-6-all-trans-polyprenyl-1,4-benzoquinol. 2-Polyprenyl-6-methoxyphenol + Oxygen <=> 2-Methoxy-6-all-trans-polyprenyl-1,4-benzoquinol + H2O (R12658, EC 1.14.13.-). Catalysed by 2-octaprenyl-6-methoxyphenol hydroxylase: ubiH (K0H80_15730).
Step 7: 2-Methoxy-6-all-trans-polyprenyl-1,4-benzoquinol => 5-Methoxy-2-methyl-3-(all-trans-polyprenyl)benzene-1,4-diol. S-Adenosyl-L-methionine + 2-Methoxy-6-all-trans-polyprenyl-1,4-benzoquinol <=> S-Adenosyl-L-homocysteine + 5-Methoxy-2-methyl-3-(all-trans-polyprenyl)benzene-1,4-diol (R09737, EC 2.1.1.201). Catalysed by demethylmenaquinone methyltransferase / 2-methoxy-6-polyprenyl-1,4-benzoquinol methylase: ubiE.
Step 8: 5-Methoxy-2-methyl-3-(all-trans-polyprenyl)benzene-1,4-diol => 3-Demethylubiquinol. 5-Methoxy-2-methyl-3-(all-trans-polyprenyl)benzene-1,4-diol + Reduced acceptor + Oxygen <=> 3-Demethylubiquinol + Acceptor + H2O (R12067, EC 1.14.99.60). Catalysed by 3-demethoxyubiquinol 3-hydroxylase: K0H80_14950.
Step 9: 3-Demethylubiquinol => Ubiquinol. S-Adenosyl-L-methionine + 3-Demethylubiquinol <=> S-Adenosyl-L-homocysteine + Ubiquinol (R12657, EC 2.1.1.64). Catalysed by 2-polyprenyl-6-hydroxyphenyl methylase / 3-demethylubiquinone-9 3-methyltransferase: ubiG.

Thiamine biosynthesis, prokaryotes, AIR (+ DXP/tyrosine) => TMP/TPP (module M00127, complete in this genome)
Step 1: Sulfur-carrier protein => Adenylyl-[sulfur-carrier protein]. Sulfur-carrier protein + ATP <=> Adenylyl-[sulfur-carrier protein] + Diphosphate (R07459, EC 2.7.7.73). Catalysed by sulfur carrier protein ThiS adenylyltransferase: K0H80_10670.
Step 2: Adenylyl-[sulfur-carrier protein] => Thiocarboxy-[sulfur-carrier protein]. [Enzyme]-S-sulfanylcysteine + Adenylyl-[sulfur-carrier protein] + Reduced acceptor <=> AMP + Thiocarboxy-[sulfur-carrier protein] + [Enzyme]-cysteine + Acceptor (R07461, EC 2.8.1.4). Catalysed by tRNA uracil 4-sulfurtransferase: thiI (K0H80_14115).
Step 3: New starting compound: L-Tyrosine => Iminoglycine. L-Tyrosine + S-Adenosyl-L-methionine + Reduced acceptor <=> Iminoglycine + 4-Cresol + 5'-Deoxyadenosine + L-Methionine + Acceptor (R10246, EC 4.1.99.19). Catalysed by 2-iminoacetate synthase: thiH (K0H80_10655).
Step 4: 1-Deoxy-D-xylulose 5-phosphate + Iminoglycine + Thiocarboxy-[sulfur-carrier protein] => 2-[(2R,5Z)-2-Carboxy-4-methylthiazol-5(2H)-ylidene]ethyl phosphate. 1-Deoxy-D-xylulose 5-phosphate + Iminoglycine + Thiocarboxy-[sulfur-carrier protein] <=> 2-[(2R,5Z)-2-Carboxy-4-methylthiazol-5(2H)-ylidene]ethyl phosphate + Sulfur-carrier protein + 2 H2O (R10247, EC 2.8.1.10). Catalysed by thiazole synthase: K0H80_10660.
Step 5: 2-[(2R,5Z)-2-Carboxy-4-methylthiazol-5(2H)-ylidene]ethyl phosphate => 2-(2-Carboxy-4-methylthiazol-5-yl)ethyl phosphate. Reaction R09977. No gene is listed for this step.
Step 6: New starting compound: Aminoimidazole ribotide => 4-Amino-2-methyl-5-(phosphooxymethyl)pyrimidine. Aminoimidazole ribotide + S-Adenosyl-L-methionine <=> 4-Amino-2-methyl-5-(phosphooxymethyl)pyrimidine + 5'-Deoxyadenosine + L-Methionine + Formate + CO (R03472, EC 4.1.99.17). Catalysed by phosphomethylpyrimidine synthase: thiC (K0H80_10680).
Step 7: 4-Amino-2-methyl-5-(phosphooxymethyl)pyrimidine => 4-Amino-5-hydroxymethyl-2-methylpyrimidine diphosphate. ATP + 4-Amino-2-methyl-5-(phosphooxymethyl)pyrimidine <=> ADP + 4-Amino-5-hydroxymethyl-2-methylpyrimidine diphosphate (R04509, EC 2.7.4.7). Catalysed by hydroxymethylpyrimidine kinase / phosphomethylpyrimidine kinase / thiamine-phosphate diphosphorylase: K0H80_10675.
Step 8: 4-Amino-5-hydroxymethyl-2-methylpyrimidine diphosphate + 2-(2-Carboxy-4-methylthiazol-5-yl)ethyl phosphate => Thiamin monophosphate. 4-Amino-5-hydroxymethyl-2-methylpyrimidine diphosphate + 2-(2-Carboxy-4-methylthiazol-5-yl)ethyl phosphate <=> Thiamin monophosphate + Diphosphate + CO2 (R10712, EC 2.5.1.3). Catalysed by hydroxymethylpyrimidine kinase / phosphomethylpyrimidine kinase / thiamine-phosphate diphosphorylase: K0H80_10675.
Step 9: Thiamin monophosphate => Thiamin diphosphate. ATP + Thiamin monophosphate <=> ADP + Thiamin diphosphate (R00617, EC 2.7.4.16). Catalysed by thiamine-monophosphate kinase: thiL (K0H80_05950).

Ubiquinone biosynthesis, O2-independent, prokaryotes, chorismate (+ polyprenyl-PP) => ubiquinol (module M00989, complete in this genome)
Step 1: Chorismate <=> 4-Hydroxybenzoate. Reaction R01302 (K0H80_19170), as in step 1 of module M00117.
Step 2: 4-Hydroxybenzoate + all-trans-Polyprenyl diphosphate => 4-Hydroxy-3-polyprenylbenzoate. Reaction R05000 (ubiA), as in step 2 of module M00117.
Step 3: 4-Hydroxy-3-polyprenylbenzoate => 2-Polyprenylphenol. Reaction R04985 (ubiD, K0H80_16115), as in step 3 of module M00117.
Step 4: 2-Polyprenylphenol => 2-Polyprenyl-6-hydroxyphenol. 2-Polyprenylphenol + Prephenate + Acceptor <=> 2-Polyprenyl-6-hydroxyphenol + Phenylpyruvate + CO2 + Reduced acceptor (R13439, EC 1.97.1.15). Catalysed by 2-(all-trans-polyprenyl)phenol 6-hydroxylase (prephenate) UbiU: K0H80_14235; 2-(all-trans-polyprenyl)phenol 6-hydroxylase (prephenate) UbiV: K0H80_14240.
Step 5: 2-Polyprenyl-6-hydroxyphenol => 2-Polyprenyl-6-methoxyphenol. Reaction R08769 (ubiG), as in step 5 of module M00117.
Step 6: 2-Polyprenyl-6-methoxyphenol => 2-Methoxy-6-all-trans-polyprenyl-1,4-benzoquinol. 2-Polyprenyl-6-methoxyphenol + Prephenate + Acceptor <=> 2-Methoxy-6-all-trans-polyprenyl-1,4-benzoquinol + Phenylpyruvate + CO2 + Reduced acceptor (R13440, EC 1.97.1.15). Catalysed by 2-(all-trans-polyprenyl)phenol 6-hydroxylase (prephenate) UbiU: K0H80_14235; 2-(all-trans-polyprenyl)phenol 6-hydroxylase (prephenate) UbiV: K0H80_14240.
Step 7: 2-Methoxy-6-all-trans-polyprenyl-1,4-benzoquinol => 5-Methoxy-2-methyl-3-(all-trans-polyprenyl)benzene-1,4-diol. Reaction R09737 (ubiE), as in step 7 of module M00117.
Step 8: 5-Methoxy-2-methyl-3-(all-trans-polyprenyl)benzene-1,4-diol => 3-Demethylubiquinol. 5-Methoxy-2-methyl-3-(all-trans-polyprenyl)benzene-1,4-diol + Prephenate + Acceptor <=> 3-Demethylubiquinol + Phenylpyruvate + CO2 + Reduced acceptor (R13441, EC 1.97.1.15). Catalysed by 2-(all-trans-polyprenyl)phenol 6-hydroxylase (prephenate) UbiU: K0H80_14235; 2-(all-trans-polyprenyl)phenol 6-hydroxylase (prephenate) UbiV: K0H80_14240.
Step 9: 3-Demethylubiquinol => Ubiquinol. Reaction R12657 (ubiG), as in step 9 of module M00117.

Tetrahydrofolate biosynthesis, GTP => THF (module M00126, complete in this genome)
Step 1: GTP => Formamidopyrimidine nucleoside triphosphate. GTP + H2O <=> Formamidopyrimidine nucleoside triphosphate (R00428, EC 3.5.4.16). Catalysed by GTP cyclohydrolase IA: folE (K0H80_17835).
Step 2: Formamidopyrimidine nucleoside triphosphate => 2,5-Diaminopyrimidine nucleoside triphosphate. Formamidopyrimidine nucleoside triphosphate + H2O <=> 2,5-Diaminopyrimidine nucleoside triphosphate + Formate (R05046, EC 3.5.4.16). Catalysed by GTP cyclohydrolase IA: folE.
Step 3: 2,5-Diaminopyrimidine nucleoside triphosphate <=> 2,5-Diamino-6-(5'-triphosphoryl-3',4'-trihydroxy-2'-oxopentyl)-amino-4-oxopyrimidine (R05048, EC 3.5.4.16). Catalysed by GTP cyclohydrolase IA: folE.
Step 4: 2,5-Diamino-6-(5'-triphosphoryl-3',4'-trihydroxy-2'-oxopentyl)-amino-4-oxopyrimidine => 7,8-Dihydroneopterin 3'-triphosphate. 7,8-Dihydroneopterin 3'-triphosphate + H2O <=> 2,5-Diamino-6-(5'-triphosphoryl-3',4'-trihydroxy-2'-oxopentyl)-amino-4-oxopyrimidine (R04639, EC 3.5.4.16). Catalysed by GTP cyclohydrolase IA: folE.
Step 5: 7,8-Dihydroneopterin 3'-triphosphate => Dihydroneopterin phosphate. Reaction R04638. No gene is listed for this step.
Step 6: Dihydroneopterin phosphate => 7,8-Dihydroneopterin. Reaction R04621. No gene is listed for this step.
- Alternative to steps 5-6: 7,8-Dihydroneopterin 3'-triphosphate => 7,8-Dihydroneopterin. 7,8-Dihydroneopterin 3'-triphosphate + 3 H2O <=> 7,8-Dihydroneopterin + 3 Orthophosphate (R04620, EC 3.1.3.1). Catalysed by alkaline phosphatase: K0H80_05775, K0H80_05780, K0H80_16500; alkaline phosphatase D: K0H80_04220.
Step 7: 7,8-Dihydroneopterin => 6-(Hydroxymethyl)-7,8-dihydropterin. 7,8-Dihydroneopterin <=> Glycolaldehyde + 6-(Hydroxymethyl)-7,8-dihydropterin (R03504, EC 4.1.2.25). Catalysed by 7,8-dihydroneopterin aldolase/epimerase/oxygenase: folB (K0H80_04995).
Step 8: 6-(Hydroxymethyl)-7,8-dihydropterin => 6-Hydroxymethyl-7,8-dihydropterin diphosphate. ATP + 6-(Hydroxymethyl)-7,8-dihydropterin <=> AMP + 6-Hydroxymethyl-7,8-dihydropterin diphosphate (R03503, EC 2.7.6.3). Catalysed by 2-amino-4-hydroxy-6-hydroxymethyldihydropteridine diphosphokinase: folK (K0H80_05000), folK (K0H80_16055).
Step 9: From the product of step 7: 6-(Hydroxymethyl)-7,8-dihydropterin => Dihydropteroate. 6-(Hydroxymethyl)-7,8-dihydropterin + 4-Aminobenzoate <=> Dihydropteroate + H2O (R03066, EC 2.5.1.15). Catalysed by dihydropteroate synthase: folP (K0H80_14475).
Step 10: From the product of step 8: 6-Hydroxymethyl-7,8-dihydropterin diphosphate => Dihydropteroate. 6-Hydroxymethyl-7,8-dihydropterin diphosphate + 4-Aminobenzoate <=> Diphosphate + Dihydropteroate (R03067, EC 2.5.1.15). Catalysed by dihydropteroate synthase: folP.
Step 11: Dihydropteroate => Dihydrofolate. ATP + Dihydropteroate + L-Glutamate <=> ADP + Orthophosphate + Dihydrofolate (R02237, EC 6.3.2.12, 6.3.2.17). Catalysed by dihydrofolate synthase / folylpolyglutamate synthase: folC (K0H80_11755).
Step 12: Dihydrofolate <=> Tetrahydrofolate. Tetrahydrofolate + NAD+ <=> Dihydrofolate + NADH + H+ (R00936, EC 1.5.1.3). Catalysed by dihydrofolate reductase: folA (K0H80_04425). Alternatively: Tetrahydrofolate + NADP+ <=> Dihydrofolate + NADPH + H+ (R00939, EC 1.5.1.3). Catalysed by dihydrofolate reductase: folA.

Pyridoxal phosphate biosynthesis, erythrose-4P => pyridoxal-P (module M00124, complete in this genome)
Step 1: D-Erythrose 4-phosphate <=> 4-Phospho-D-erythronate. D-Erythrose 4-phosphate + NAD+ + H2O <=> 4-Phospho-D-erythronate + NADH + H+ (R01825, EC 1.2.1.72). Catalysed by D-erythrose 4-phosphate dehydrogenase: epd (K0H80_03820).
Step 2: 4-Phospho-D-erythronate <=> 2-Oxo-3-hydroxy-4-phosphobutanoate. 4-Phospho-D-erythronate + NAD+ <=> 2-Oxo-3-hydroxy-4-phosphobutanoate + NADH + H+ (R04210, EC 1.1.1.290). Catalysed by erythronate-4-phosphate dehydrogenase: K0H80_11775.
Step 3: 2-Oxo-3-hydroxy-4-phosphobutanoate <=> O-Phospho-4-hydroxy-L-threonine. O-Phospho-4-hydroxy-L-threonine + 2-Oxoglutarate <=> 2-Oxo-3-hydroxy-4-phosphobutanoate + L-Glutamate (R05085, EC 2.6.1.52). Catalysed by phosphoserine aminotransferase: serC (K0H80_09915).
Step 4: O-Phospho-4-hydroxy-L-threonine => 2-Amino-3-oxo-4-phosphonooxybutyrate. O-Phospho-4-hydroxy-L-threonine + NAD+ <=> 2-Amino-3-oxo-4-phosphonooxybutyrate + NADH + H+ (R05681, EC 1.1.1.262). Catalysed by 4-hydroxythreonine-4-phosphate dehydrogenase: pdxA (K0H80_04455).
Step 5: 2-Amino-3-oxo-4-phosphonooxybutyrate => 3-Amino-2-oxopropyl phosphate. 2-Amino-3-oxo-4-phosphonooxybutyrate <=> 3-Amino-2-oxopropyl phosphate + CO2 (R07406, EC 1.1.1.262). Catalysed by 4-hydroxythreonine-4-phosphate dehydrogenase: pdxA.
